Pentose and glucuronate interconversions in Homo sapiens
Subsystem of model_modified (SysBioChalmers/EnzymeConstrained_humanModels), a genome-scale metabolic model of Homo sapiens. It holds 12 reactions and 12 genes.

1. HMR_4592, EC 1.1.1.21
   D-xylose + H+ + NADPH <-> NADP+ + xylitol  (cytosol)
   Genes: AKR1B1 or AKR1B10

2. HMR_4591, EC 1.1.1.15
   NAD+ + xylitol -> H+ + L-xylulose + NADH  (cytosol)
   Genes: PECR or MECR
   Evidence: PMID 13373783

3. HMR_4590, EC 1.1.1.10
   H+ + L-xylulose + NADPH -> NADP+ + xylitol  (cytosol)
   Genes: DCXR
   Evidence: PMID 28341, 4397414, 6821187

4. HMR_4593, EC 1.1.1.9
   NAD+ + xylitol -> D-xylulose + H+ + NADH  (cytosol)
   Genes: SORD

5. HMR_4595, EC 2.7.1.17
   ADP + D-xylulose-5-phosphate + H+ <-> ATP + D-xylulose  (cytosol)
   Genes: XYLB

6. HMR_8342
   H+ + L-xylulose + NADH <-> L-arabitol + NAD+  (cytosol)

7. HMR_8341, EC 1.1.1.21, 1.1.1.2
   H+ + L-arabinose + NADPH -> L-arabitol + NADP+  (cytosol)
   Genes: AKR7A2 or AKR1B1 or AKR1A1

8. HMR_8344
   glucuronate + H+ + NADPH <-> L-gulonate + NADP+  (endoplasmic reticulum)
   Genes: AKR1A1

9. HMR_8352
   3-dehydro-L-gulonate + H+ + NADH <-> L-gulonate + NAD+  (cytosol)
   Genes: CRYL1

10. HMR_6537, EC 1.1.1.2
   glucuronate + H+ + NADPH <-> L-gulonate + NADP+  (cytosol)
   Genes: AKR1A1
   Evidence: PMID 1748675

11. HMR_8727, EC 2.4.1.117
   H2O + UDP-glucuronate -> D-glucuronate 1-phosphate + 2 H+ + UMP  (cytosol)
   Genes: ALG5

12. HMR_8729, EC 4.1.1.35
   H2O + UDP-glucuronate -> glucuronate + H+ + UDP  (cytosol)
   Genes: UXS1